AGORA 1.03 Streptococcus sp. I-P16: Tyrosine metabolism
Organism: Streptococcus sp. I-P16
3 reactions and 2 genes.

1. prephenate dehydrogenase, EC 1.3.1.12
   NAD+ + Prephenate -> 3-(4-hydroxyphenyl)pyruvate + CO2 + NADH  (cytosol)
   Genes: 1156433.4.peg.1033

2. Tyrosine Transaminase, EC 2.6.1.1, 2.6.1.5, 2.6.1.57
   2-Oxoglutarate + L-tyrosine <-> 3-(4-hydroxyphenyl)pyruvate + L-glutamate(1-)  (cytosol)
   Genes: 1156433.4.peg.1839

3. PrephenateNADP+ oxidoreductase(decarboxylating), EC 1.3.1.13
   NADP+ + Prephenate -> 3-(4-hydroxyphenyl)pyruvate + CO2 + NADPH  (cytosol)
   Genes: 1156433.4.peg.1033

Genes: 1156433.4.peg.1033, 1156433.4.peg.1839